AGORA2 Escherichia coli AI27: Purine synthesis
Organism: Escherichia coli AI27
13 reactions and 14 genes.

1. adenylsuccinate lyase (ADSL1r), EC 4.3.2.2
   N6-(1,2-Dicarboxyethyl)-AMP <=> AMP + Fumarate  (cytosol)
   Genes: (WP_000423729.1 or ECAI27_RS16080) or (WP_000423729.1 or ECAI27_RS16080)

2. adenylosuccinate lyase (ADSL2r), EC 4.3.2.2
   (S)-2-[5-Amino-1-(5-phospho-D-ribosyl)imidazole-4-carboxamido]succinate <=> 5-Amino-1-(5-Phospho-D-ribosyl)imidazole-4-carboxamide + Fumarate  (cytosol)
   Genes: (WP_000423729.1 or ECAI27_RS16080) or (ECAI27_RS16080 or WP_000423729.1)

3. Phosphoribosylaminoimidazolecarboxamide Formyltransferase (AICART), EC 2.1.2.3
   10-Formyltetrahydrofolate + 5-Amino-1-(5-Phospho-D-ribosyl)imidazole-4-carboxamide <=> 5-Formamido-1-(5-phospho-D-ribosyl)imidazole-4-carboxamide + 5,6,7,8-Tetrahydrofolate  (cytosol)
   Genes: 1089445.3.4051_12.peg

4. IMP Cyclohydrolase (IMPC), EC 2.1.2.3, 3.5.4.10
   H2O + IMP <=> 5-Formamido-1-(5-phospho-D-ribosyl)imidazole-4-carboxamide  (cytosol)
   Genes: 1089445.3.4051_12.peg

5. Glutamine Phosphoribosyldiphosphate Amidotransferase (GLUPRT), EC 2.4.2.14
   L-glutamine + H2O + 5-Phospho-alpha-D-ribose 1-diphosphate => L-glutamate + Diphosphate + 5-Phospho-beta-D-ribosylamine  (cytosol)
   Genes: 1089445.3.849.peg

6. phosphoribosylglycinamide synthetase (PRAGS), EC 6.3.4.13
   ATP + Glycine + 5-Phospho-beta-D-ribosylamine => ADP + N1-(5-Phospho-D-ribosyl)glycinamide + H+ + phosphate  (cytosol)
   Genes: 1089445.3.4050.peg

7. phosphoribosylglycinamide formyltransferase, irreversible (GARFTi), EC 2.1.2.2
   10-Formyltetrahydrofolate + N1-(5-Phospho-D-ribosyl)glycinamide => N2-Formyl-N1-(5-phospho-D-ribosyl)glycinamide + H+ + 5,6,7,8-Tetrahydrofolate  (cytosol)
   Genes: 1089445.3.2801_4.peg or 1089445.3.353_3.peg

8. Phosphoribosylformylglycinamidine Synthase (PRFGS), EC 6.3.5.3
   ATP + N2-Formyl-N1-(5-phospho-D-ribosyl)glycinamide + L-glutamine + H2O => ADP + 2-(Formamido)-N1-(5-phospho-D-ribosyl)acetamidine + L-glutamate + H+ + phosphate  (cytosol)
   Genes: 1089445.3.3171_5_6.peg or 1089445.3.3171_5_6.peg

9. phosphoribosylaminoimidazole synthase (PRAIS), EC 6.3.3.1
   ATP + 2-(Formamido)-N1-(5-phospho-D-ribosyl)acetamidine => ADP + 5-amino-1-(5-phospho-D-ribosyl)imidazole + 2 H+ + phosphate  (cytosol)
   Genes: 1089445.3.354_8.peg

10. Phosphoribosylaminoimidazole carboxylase (AIRC4), EC 4.1.1.21
   5-amino-1-(5-phospho-D-ribosyl)imidazole + ATP + Bicarbonate => 5-amino-1-(5-phospho-D-ribosyl)imidazole-4-carboxylate + ADP + H+ + phosphate  (cytosol)
   Genes: 1089445.3.1167_9.peg

11. phosphoribosylaminoimidazolesuccinocarboxamide synthase (PRASCSi), EC 6.3.2.6
   5-amino-1-(5-phospho-D-ribosyl)imidazole-4-carboxylate + L-aspartate + ATP => (S)-2-[5-Amino-1-(5-phospho-D-ribosyl)imidazole-4-carboxamido]succinate + ADP + H+ + phosphate  (cytosol)
   Genes: 1089445.3.378_10.peg

12. GAR transformylase-T (GART), EC 2.1.2.-
   ATP + Formate + N1-(5-Phospho-D-ribosyl)glycinamide => ADP + N2-Formyl-N1-(5-phospho-D-ribosyl)glycinamide + H+ + phosphate  (cytosol)
   Genes: WP_000173512.1 or ECAI27_RS08470

13. Insosine Kinase (INSK), EC 2.7.1.73
   ATP + Inosine => ADP + H+ + IMP  (cytosol)
   Genes: ECAI27_RS15975